Cardiolipin Biosynthesis CL(13:0/i-13:0/19:0/i-22:0) (SMP0197118)

Organism: Homo sapiens
Category: Metabolic

Summary
Cardiolipin (CL) is an important component of the inner mitochondrial membrane where it constitutes about 20% of the total lipid composition. It is essential for the optimal function of numerous enzymes that are involved in mitochondrial energy metabolism (Wikipedia). Cardiolipin biosynthesis occurs mainly in the mitochondria, but there also exists an alternative synthesis route for CDP-diacylglycerol that takes place in the endoplasmic reticulum. This second route may supplement this pathway. All membrane-localized enzymes are coloured dark green in the image. First, dihydroxyacetone phosphate (or glycerone phosphate) from glycolysis is used by the cytosolic enzyme glycerol-3-phosphate dehydrogenase [NAD(+)] to synthesize sn-glycerol 3-phosphate. Second, the mitochondrial outer membrane enzyme glycerol-3-phosphate acyltransferase esterifies an acyl-group to the sn-1 position of sn-glycerol 3-phosphate to form 1-acyl-sn-glycerol 3-phosphate (lysophosphatidic acid or LPA). Third, the enzyme 1-acyl-sn-glycerol-3-phosphate acyltransferase converts LPA into phosphatidic acid (PA or 1,2-diacyl-sn-glycerol 3-phosphate) by esterifying an acyl-group to the sn-2 position of the glycerol backbone. PA is then transferred to the inner mitochondrial membrane to continue cardiolipin synthesis. Fourth, magnesium-dependent phosphatidate cytidylyltransferase catalyzes the conversion of PA into CDP-diacylglycerol. Fifth, CDP-diacylglycerol--glycerol-3-phosphate 3-phosphatidyltransferase synthesizes phosphatidylglycerophosphate (PGP). Sixth, phosphatidylglycerophosphatase and protein-tyrosine phosphatase dephosphorylates PGP to form phosphatidylglycerol (PG). Last, cardiolipin synthase catalyzes the synthesis of cardiolipin by transferring a phosphatidyl group from a second CDP-diacylglycerol to PG. It requires a divalent metal cation cofactor.

References
PMID 16678169, PMID 21173190, PMID 22409430, PMID 18238778, PMID 16460752, PMID 24549054, PMID 7772607, PMID 14702039, PMID 17974005